Metabolic pathways - Gordonia sihwensis (part 1 of 8)
KEGG pathway gsi01100
Organism: Gordonia sihwensis (Prokaryotes > Bacteria > Actinomycetota > Gordonia)
The steps and any description are KEGG's general ones. This genome's genes are matched to them by orthology.
Class: Pathway map

Fatty acid biosynthesis, elongation (module M00083, complete in this genome):
1) Acetyl-[acyl-carrier protein] + Malonyl-[acyl-carrier protein] <=> Acetoacetyl-[acp]. Acetyl-[acyl-carrier protein] + Malonyl-[acyl-carrier protein] <=> Acetoacetyl-[acp] + CO2 + Acyl-carrier protein (R04355, EC 2.3.1.-). Catalysed by fatty acid synthase, bacteria type: P5P27_06160.
2) Acetoacetyl-[acp] <=> (3R)-3-Hydroxybutanoyl-[acyl-carrier protein]. (3R)-3-Hydroxybutanoyl-[acyl-carrier protein] + NADP+ <=> Acetoacetyl-[acp] + NADPH + H+ (R04533, EC 1.1.1.100, 2.3.1.-). Catalysed by 3-oxoacyl-[acyl-carrier protein] reductase: P5P27_00550, fabG (P5P27_08270), P5P27_16320, fabG (P5P27_18575); fatty acid synthase, bacteria type: P5P27_06160.
3) (3R)-3-Hydroxybutanoyl-[acyl-carrier protein] <=> But-2-enoyl-[acyl-carrier protein]. (3R)-3-Hydroxybutanoyl-[acyl-carrier protein] <=> But-2-enoyl-[acyl-carrier protein] + H2O (R04428, EC 2.3.1.-). Catalysed by fatty acid synthase, bacteria type: P5P27_06160.
4) But-2-enoyl-[acyl-carrier protein] <=> Butyryl-[acp]. Butyryl-[acp] + NAD+ <=> But-2-enoyl-[acyl-carrier protein] + NADH + H+ (R04429, EC 2.3.1.-). Catalysed by fatty acid synthase, bacteria type: P5P27_06160.
5) Butyryl-[acp] + Malonyl-[acyl-carrier protein] <=> 3-Oxohexanoyl-[acp]. Butyryl-[acp] + Malonyl-[acyl-carrier protein] <=> 3-Oxohexanoyl-[acp] + CO2 + Acyl-carrier protein (R04952, EC 2.3.1.-). Catalysed by fatty acid synthase, bacteria type: P5P27_06160.
6) 3-Oxohexanoyl-[acp] <=> (3R)-3-Hydroxyhexanoyl-[acyl-carrier protein]. (3R)-3-Hydroxyhexanoyl-[acyl-carrier protein] + NADP+ <=> 3-Oxohexanoyl-[acp] + NADPH + H+ (R04953, EC 1.1.1.100, 2.3.1.-). Catalysed by 3-oxoacyl-[acyl-carrier protein] reductase: P5P27_00550, fabG, P5P27_16320; fatty acid synthase, bacteria type: P5P27_06160.
7) (3R)-3-Hydroxyhexanoyl-[acyl-carrier protein] <=> trans-Hex-2-enoyl-[acp]. (3R)-3-Hydroxyhexanoyl-[acyl-carrier protein] <=> trans-Hex-2-enoyl-[acp] + H2O (R04954, EC 2.3.1.-). Catalysed by fatty acid synthase, bacteria type: P5P27_06160.
8) trans-Hex-2-enoyl-[acp] <=> Hexanoyl-[acp]. Hexanoyl-[acp] + NAD+ <=> trans-Hex-2-enoyl-[acp] + NADH + H+ (R04955, EC 2.3.1.-). Catalysed by fatty acid synthase, bacteria type: P5P27_06160.
9) Hexanoyl-[acp] + Malonyl-[acyl-carrier protein] <=> 3-Oxooctanoyl-[acp]. Hexanoyl-[acp] + Malonyl-[acyl-carrier protein] <=> 3-Oxooctanoyl-[acp] + CO2 + Acyl-carrier protein (R04957, EC 2.3.1.-). Catalysed by fatty acid synthase, bacteria type: P5P27_06160.
10) 3-Oxooctanoyl-[acp] <=> (3R)-3-Hydroxyoctanoyl-[acyl-carrier protein]. (3R)-3-Hydroxyoctanoyl-[acyl-carrier protein] + NADP+ <=> 3-Oxooctanoyl-[acp] + NADPH + H+ (R04536, EC 1.1.1.100, 2.3.1.-). Catalysed by 3-oxoacyl-[acyl-carrier protein] reductase: P5P27_00550, fabG, P5P27_16320; fatty acid synthase, bacteria type: P5P27_06160.
11) (3R)-3-Hydroxyoctanoyl-[acyl-carrier protein] <=> trans-Oct-2-enoyl-[acp]. (3R)-3-Hydroxyoctanoyl-[acyl-carrier protein] <=> trans-Oct-2-enoyl-[acp] + H2O (R04537, EC 2.3.1.-). Catalysed by fatty acid synthase, bacteria type: P5P27_06160.
12) trans-Oct-2-enoyl-[acp] <=> Octanoyl-[acp]. Octanoyl-[acp] + NAD+ <=> trans-Oct-2-enoyl-[acp] + NADH + H+ (R04958, EC 2.3.1.-). Catalysed by fatty acid synthase, bacteria type: P5P27_06160.
13) Octanoyl-[acp] + Malonyl-[acyl-carrier protein] <=> 3-Oxodecanoyl-[acp]. Octanoyl-[acp] + Malonyl-[acyl-carrier protein] <=> 3-Oxodecanoyl-[acp] + CO2 + Acyl-carrier protein (R04960, EC 2.3.1.-). Catalysed by fatty acid synthase, bacteria type: P5P27_06160.
14) 3-Oxodecanoyl-[acp] <=> (3R)-3-Hydroxydecanoyl-[acyl-carrier protein]. (3R)-3-Hydroxydecanoyl-[acyl-carrier protein] + NADP+ <=> 3-Oxodecanoyl-[acp] + NADPH (R04534, EC 1.1.1.100, 2.3.1.-). Catalysed by 3-oxoacyl-[acyl-carrier protein] reductase: P5P27_00550, fabG, P5P27_16320; fatty acid synthase, bacteria type: P5P27_06160.
15) (3R)-3-Hydroxydecanoyl-[acyl-carrier protein] <=> trans-Dec-2-enoyl-[acp]. (3R)-3-Hydroxydecanoyl-[acyl-carrier protein] <=> trans-Dec-2-enoyl-[acp] + H2O (R04535, EC 2.3.1.-). Catalysed by fatty acid synthase, bacteria type: P5P27_06160.
16) trans-Dec-2-enoyl-[acp] <=> Decanoyl-[acp]. Decanoyl-[acp] + NAD+ <=> trans-Dec-2-enoyl-[acp] + NADH + H+ (R04961, EC 2.3.1.-). Catalysed by fatty acid synthase, bacteria type: P5P27_06160.
17) Decanoyl-[acp] + Malonyl-[acyl-carrier protein] <=> 3-Oxododecanoyl-[acp]. Decanoyl-[acp] + Malonyl-[acyl-carrier protein] <=> 3-Oxododecanoyl-[acp] + CO2 + Acyl-carrier protein (R04963, EC 2.3.1.-). Catalysed by fatty acid synthase, bacteria type: P5P27_06160.
18) 3-Oxododecanoyl-[acp] <=> (3R)-3-Hydroxydodecanoyl-[acyl-carrier protein]. (3R)-3-Hydroxydodecanoyl-[acyl-carrier protein] + NADP+ <=> 3-Oxododecanoyl-[acp] + NADPH + H+ (R04964, EC 1.1.1.100, 2.3.1.-). Catalysed by 3-oxoacyl-[acyl-carrier protein] reductase: P5P27_00550, fabG, P5P27_16320; fatty acid synthase, bacteria type: P5P27_06160.
19) (3R)-3-Hydroxydodecanoyl-[acyl-carrier protein] <=> trans-Dodec-2-enoyl-[acp]. (3R)-3-Hydroxydodecanoyl-[acyl-carrier protein] <=> trans-Dodec-2-enoyl-[acp] + H2O (R04965, EC 2.3.1.-). Catalysed by fatty acid synthase, bacteria type: P5P27_06160.
20) trans-Dodec-2-enoyl-[acp] <=> Dodecanoyl-[acyl-carrier protein]. Dodecanoyl-[acyl-carrier protein] + NAD+ <=> trans-Dodec-2-enoyl-[acp] + NADH + H+ (R04724, EC 2.3.1.-). Catalysed by fatty acid synthase, bacteria type: P5P27_06160.
21) Dodecanoyl-[acyl-carrier protein] + Malonyl-[acyl-carrier protein] <=> 3-Oxotetradecanoyl-[acp]. Dodecanoyl-[acyl-carrier protein] + Malonyl-[acyl-carrier protein] <=> 3-Oxotetradecanoyl-[acp] + CO2 + Acyl-carrier protein (R04726, EC 2.3.1.-). Catalysed by fatty acid synthase, bacteria type: P5P27_06160.
22) 3-Oxotetradecanoyl-[acp] <=> (3R)-3-Hydroxytetradecanoyl-[acyl-carrier protein]. (3R)-3-Hydroxytetradecanoyl-[acyl-carrier protein] + NADP+ <=> 3-Oxotetradecanoyl-[acp] + NADPH + H+ (R04566, EC 1.1.1.100, 2.3.1.-). Catalysed by 3-oxoacyl-[acyl-carrier protein] reductase: P5P27_00550, fabG, P5P27_16320; fatty acid synthase, bacteria type: P5P27_06160.
23) (3R)-3-Hydroxytetradecanoyl-[acyl-carrier protein] <=> trans-Tetradec-2-enoyl-[acp]. (3R)-3-Hydroxytetradecanoyl-[acyl-carrier protein] <=> trans-Tetradec-2-enoyl-[acp] + H2O (R04568, EC 2.3.1.-). Catalysed by fatty acid synthase, bacteria type: P5P27_06160.
24) trans-Tetradec-2-enoyl-[acp] <=> Tetradecanoyl-[acp]. Tetradecanoyl-[acp] + NAD+ <=> trans-Tetradec-2-enoyl-[acp] + NADH + H+ (R04966, EC 2.3.1.-). Catalysed by fatty acid synthase, bacteria type: P5P27_06160.
25) Tetradecanoyl-[acp] + Malonyl-[acyl-carrier protein] <=> 3-Oxohexadecanoyl-[acp]. Tetradecanoyl-[acp] + Malonyl-[acyl-carrier protein] <=> 3-Oxohexadecanoyl-[acp] + CO2 + Acyl-carrier protein (R04968, EC 2.3.1.-). Catalysed by fatty acid synthase, bacteria type: P5P27_06160.
26) 3-Oxohexadecanoyl-[acp] <=> (3R)-3-Hydroxypalmitoyl-[acyl-carrier protein]. (3R)-3-Hydroxypalmitoyl-[acyl-carrier protein] + NADP+ <=> 3-Oxohexadecanoyl-[acp] + NADPH + H+ (R04543, EC 1.1.1.100, 2.3.1.-). Catalysed by 3-oxoacyl-[acyl-carrier protein] reductase: P5P27_00550, fabG, P5P27_16320; fatty acid synthase, bacteria type: P5P27_06160.
27) (3R)-3-Hydroxypalmitoyl-[acyl-carrier protein] <=> trans-Hexadec-2-enoyl-[acp]. (3R)-3-Hydroxypalmitoyl-[acyl-carrier protein] <=> trans-Hexadec-2-enoyl-[acp] + H2O (R04544, EC 2.3.1.-). Catalysed by fatty acid synthase, bacteria type: P5P27_06160.
28) trans-Hexadec-2-enoyl-[acp] <=> Hexadecanoyl-[acp]. Hexadecanoyl-[acp] + NAD+ <=> trans-Hexadec-2-enoyl-[acp] + NADH + H+ (R04969, EC 2.3.1.-). Catalysed by fatty acid synthase, bacteria type: P5P27_06160.

beta-Oxidation (module M00087, complete in this genome):
1) Palmitoyl-CoA <=> trans-Hexadec-2-enoyl-CoA. Palmitoyl-CoA + FAD <=> trans-Hexadec-2-enoyl-CoA + FADH2 (R01279, EC 1.3.3.6, 1.3.8.7, 1.3.8.8). Catalysed by acyl-CoA oxidase: P5P27_08680; acyl-CoA dehydrogenase: P5P27_02195, P5P27_04525, P5P27_08285, P5P27_14390, P5P27_18295, P5P27_18995; long-chain-acyl-CoA dehydrogenase: P5P27_03990, P5P27_06830.
2) trans-Hexadec-2-enoyl-CoA <=> (S)-3-Hydroxyhexadecanoyl-CoA. (S)-3-Hydroxyhexadecanoyl-CoA <=> trans-Hexadec-2-enoyl-CoA + H2O (R04738, EC 4.2.1.17). Catalysed by enoyl-CoA hydratase: P5P27_01755, P5P27_13625; 3-hydroxyacyl-CoA dehydrogenase / enoyl-CoA hydratase / 3-hydroxybutyryl-CoA epimerase: P5P27_18255.
3) (S)-3-Hydroxyhexadecanoyl-CoA <=> 3-Oxopalmitoyl-CoA. (S)-3-Hydroxyhexadecanoyl-CoA + NAD+ <=> 3-Oxopalmitoyl-CoA + NADH + H+ (R04737, EC 1.1.1.35). Catalysed by 3-hydroxyacyl-CoA dehydrogenase / enoyl-CoA hydratase / 3-hydroxybutyryl-CoA epimerase: P5P27_18255.
4) 3-Oxopalmitoyl-CoA <=> Tetradecanoyl-CoA + Acetyl-CoA. Tetradecanoyl-CoA + Acetyl-CoA <=> CoA + 3-Oxopalmitoyl-CoA (R03991, EC 2.3.1.16). Catalysed by acetyl-CoA acyltransferase: P5P27_04540, P5P27_07135.
5) Tetradecanoyl-CoA <=> trans-Tetradec-2-enoyl-CoA. Tetradecanoyl-CoA + FAD <=> trans-Tetradec-2-enoyl-CoA + FADH2 (R03990, EC 1.3.3.6, 1.3.8.7, 1.3.8.8). Catalysed by acyl-CoA oxidase: P5P27_08680; acyl-CoA dehydrogenase: P5P27_02195, P5P27_04525, P5P27_08285, P5P27_14390, P5P27_18295, P5P27_18995; long-chain-acyl-CoA dehydrogenase: P5P27_03990, P5P27_06830.
6) trans-Tetradec-2-enoyl-CoA <=> (S)-3-Hydroxytetradecanoyl-CoA. (S)-3-Hydroxytetradecanoyl-CoA <=> trans-Tetradec-2-enoyl-CoA + H2O (R04740, EC 4.2.1.17). Catalysed by enoyl-CoA hydratase: P5P27_01755, P5P27_13625; 3-hydroxyacyl-CoA dehydrogenase / enoyl-CoA hydratase / 3-hydroxybutyryl-CoA epimerase: P5P27_18255.
7) (S)-3-Hydroxytetradecanoyl-CoA <=> 3-Oxotetradecanoyl-CoA. (S)-3-Hydroxytetradecanoyl-CoA + NAD+ <=> 3-Oxotetradecanoyl-CoA + NADH (R04739, EC 1.1.1.35). Catalysed by 3-hydroxyacyl-CoA dehydrogenase / enoyl-CoA hydratase / 3-hydroxybutyryl-CoA epimerase: P5P27_18255.
8) 3-Oxotetradecanoyl-CoA <=> Lauroyl-CoA + Acetyl-CoA. Lauroyl-CoA + Acetyl-CoA <=> CoA + 3-Oxotetradecanoyl-CoA (R03858, EC 2.3.1.16). Catalysed by acetyl-CoA acyltransferase: P5P27_04540, P5P27_07135.
9) Lauroyl-CoA <=> 2-trans-Dodecenoyl-CoA. Lauroyl-CoA + FAD <=> 2-trans-Dodecenoyl-CoA + FADH2 (R03857, EC 1.3.3.6, 1.3.8.7, 1.3.8.8). Catalysed by acyl-CoA oxidase: P5P27_08680; acyl-CoA dehydrogenase: P5P27_02195, P5P27_04525, P5P27_08285, P5P27_14390, P5P27_18295, P5P27_18995; long-chain-acyl-CoA dehydrogenase: P5P27_03990, P5P27_06830.
10) 2-trans-Dodecenoyl-CoA <=> (S)-3-Hydroxydodecanoyl-CoA. (S)-3-Hydroxydodecanoyl-CoA <=> 2-trans-Dodecenoyl-CoA + H2O (R04170, EC 4.2.1.17). Catalysed by enoyl-CoA hydratase: P5P27_01755, P5P27_13625; 3-hydroxyacyl-CoA dehydrogenase / enoyl-CoA hydratase / 3-hydroxybutyryl-CoA epimerase: P5P27_18255.
11) (S)-3-Hydroxydodecanoyl-CoA <=> 3-Oxododecanoyl-CoA. (S)-3-Hydroxydodecanoyl-CoA + NAD+ <=> 3-Oxododecanoyl-CoA + NADH + H+ (R04741, EC 1.1.1.35). Catalysed by 3-hydroxyacyl-CoA dehydrogenase / enoyl-CoA hydratase / 3-hydroxybutyryl-CoA epimerase: P5P27_18255.
12) 3-Oxododecanoyl-CoA <=> Decanoyl-CoA + Acetyl-CoA. Decanoyl-CoA + Acetyl-CoA <=> CoA + 3-Oxododecanoyl-CoA (R04742, EC 2.3.1.16). Catalysed by acetyl-CoA acyltransferase: P5P27_04540, P5P27_07135.
13) Decanoyl-CoA <=> trans-Dec-2-enoyl-CoA. Decanoyl-CoA + FAD <=> trans-Dec-2-enoyl-CoA + FADH2 (R04754, EC 1.3.3.6, 1.3.8.7, 1.3.8.8). Catalysed by acyl-CoA oxidase: P5P27_08680; acyl-CoA dehydrogenase: P5P27_02195, P5P27_04525, P5P27_08285, P5P27_14390, P5P27_18295, P5P27_18995; long-chain-acyl-CoA dehydrogenase: P5P27_03990, P5P27_06830.
14) trans-Dec-2-enoyl-CoA <=> (S)-Hydroxydecanoyl-CoA. (S)-Hydroxydecanoyl-CoA <=> trans-Dec-2-enoyl-CoA + H2O (R04744, EC 4.2.1.17). Catalysed by enoyl-CoA hydratase: P5P27_01755, P5P27_13625; 3-hydroxyacyl-CoA dehydrogenase / enoyl-CoA hydratase / 3-hydroxybutyryl-CoA epimerase: P5P27_18255.
15) (S)-Hydroxydecanoyl-CoA <=> 3-Oxodecanoyl-CoA. Reaction R04743. No gene is listed for this step.
16) 3-Oxodecanoyl-CoA <=> Octanoyl-CoA + Acetyl-CoA. Octanoyl-CoA + Acetyl-CoA <=> CoA + 3-Oxodecanoyl-CoA (R03778, EC 2.3.1.16). Catalysed by acetyl-CoA acyltransferase: P5P27_04540, P5P27_07135.
17) Octanoyl-CoA <=> trans-Oct-2-enoyl-CoA. Octanoyl-CoA + FAD <=> trans-Oct-2-enoyl-CoA + FADH2 (R03777, EC 1.3.3.6, 1.3.8.7, 1.3.8.8). Catalysed by acyl-CoA oxidase: P5P27_08680; acyl-CoA dehydrogenase: P5P27_02195, P5P27_04525, P5P27_08285, P5P27_14390, P5P27_18295, P5P27_18995; long-chain-acyl-CoA dehydrogenase: P5P27_03990, P5P27_06830.
18) trans-Oct-2-enoyl-CoA <=> (S)-3-Hydroxyoctanoyl-CoA. (S)-3-Hydroxyoctanoyl-CoA <=> trans-Oct-2-enoyl-CoA + H2O (R04746, EC 4.2.1.17). Catalysed by enoyl-CoA hydratase: P5P27_01755, P5P27_13625; 3-hydroxyacyl-CoA dehydrogenase / enoyl-CoA hydratase / 3-hydroxybutyryl-CoA epimerase: P5P27_18255.
19) (S)-3-Hydroxyoctanoyl-CoA <=> 3-Oxooctanoyl-CoA. (S)-3-Hydroxyoctanoyl-CoA + NAD+ <=> 3-Oxooctanoyl-CoA + NADH + H+ (R04745, EC 1.1.1.35). Catalysed by 3-hydroxyacyl-CoA dehydrogenase / enoyl-CoA hydratase / 3-hydroxybutyryl-CoA epimerase: P5P27_18255.
20) 3-Oxooctanoyl-CoA <=> Hexanoyl-CoA + Acetyl-CoA. Hexanoyl-CoA + Acetyl-CoA <=> CoA + 3-Oxooctanoyl-CoA (R04747, EC 2.3.1.16). Catalysed by acetyl-CoA acyltransferase: P5P27_04540, P5P27_07135.
21) Hexanoyl-CoA <=> trans-Hex-2-enoyl-CoA. Hexanoyl-CoA + FAD <=> trans-Hex-2-enoyl-CoA + FADH2 (R04751, EC 1.3.3.6, 1.3.8.7, 1.3.8.8). Catalysed by acyl-CoA oxidase: P5P27_08680; acyl-CoA dehydrogenase: P5P27_02195, P5P27_04525, P5P27_08285, P5P27_14390, P5P27_18295, P5P27_18995; long-chain-acyl-CoA dehydrogenase: P5P27_03990, P5P27_06830.
22) trans-Hex-2-enoyl-CoA <=> (S)-Hydroxyhexanoyl-CoA. (S)-Hydroxyhexanoyl-CoA <=> trans-Hex-2-enoyl-CoA + H2O (R04749, EC 4.2.1.17). Catalysed by enoyl-CoA hydratase: P5P27_01755, P5P27_13625; 3-hydroxyacyl-CoA dehydrogenase / enoyl-CoA hydratase / 3-hydroxybutyryl-CoA epimerase: P5P27_18255.
23) (S)-Hydroxyhexanoyl-CoA <=> 3-Oxohexanoyl-CoA. (S)-Hydroxyhexanoyl-CoA + NAD+ <=> 3-Oxohexanoyl-CoA + NADH + H+ (R04748, EC 1.1.1.35). Catalysed by 3-hydroxyacyl-CoA dehydrogenase / enoyl-CoA hydratase / 3-hydroxybutyryl-CoA epimerase: P5P27_18255.
24) 3-Oxohexanoyl-CoA <=> Butanoyl-CoA + Acetyl-CoA. Acetyl-CoA + Butanoyl-CoA <=> CoA + 3-Oxohexanoyl-CoA (R01177, EC 2.3.1.16, 2.3.1.9). Catalysed by acetyl-CoA C-acetyltransferase: P5P27_00360, P5P27_00555, P5P27_00745, P5P27_01190, P5P27_01215, P5P27_04145, P5P27_05985, P5P27_06905, P5P27_13935, P5P27_16315, P5P27_18260; acetyl-CoA acyltransferase: P5P27_04540, P5P27_07135.
25) Butanoyl-CoA <=> Crotonoyl-CoA. Butanoyl-CoA + FAD <=> FADH2 + Crotonoyl-CoA (R01175, EC 1.3.3.6, 1.3.8.7). Catalysed by acyl-CoA oxidase: P5P27_08680; acyl-CoA dehydrogenase: P5P27_02195, P5P27_04525, P5P27_08285, P5P27_14390, P5P27_18295, P5P27_18995.
26) Crotonoyl-CoA <=> (S)-3-Hydroxybutanoyl-CoA. (S)-3-Hydroxybutanoyl-CoA <=> Crotonoyl-CoA + H2O (R03026, EC 4.2.1.17). Catalysed by enoyl-CoA hydratase: P5P27_01755, P5P27_13625; 3-hydroxyacyl-CoA dehydrogenase / enoyl-CoA hydratase / 3-hydroxybutyryl-CoA epimerase: P5P27_18255.
27) (S)-3-Hydroxybutanoyl-CoA <=> Acetoacetyl-CoA. (S)-3-Hydroxybutanoyl-CoA + NAD+ <=> Acetoacetyl-CoA + NADH + H+ (R01975, EC 1.1.1.35). Catalysed by 3-hydroxyacyl-CoA dehydrogenase / enoyl-CoA hydratase / 3-hydroxybutyryl-CoA epimerase: P5P27_18255.
28) Acetoacetyl-CoA <=> Acetyl-CoA. 2 Acetyl-CoA <=> CoA + Acetoacetyl-CoA (R00238, EC 2.3.1.16, 2.3.1.9). Catalysed by acetyl-CoA C-acetyltransferase: P5P27_00360, P5P27_00555, P5P27_00745, P5P27_01190, P5P27_01215, P5P27_04145, P5P27_05985, P5P27_06905, P5P27_13935, P5P27_16315, P5P27_18260; acetyl-CoA acyltransferase: P5P27_04540, P5P27_07135.

Meromycolic acid biosynthesis, initiation and elongation FAS II (KasA) (module M00885, complete in this genome):
1) Acetyl-CoA <=> Malonyl-CoA. ATP + Acetyl-CoA + HCO3- <=> ADP + Orthophosphate + Malonyl-CoA (R00742, EC 6.4.1.2). Catalysed by acetyl-CoA/propionyl-CoA/long-chain acyl-CoA carboxylase, biotin carboxylase, biotin carboxyl carrier protein: P5P27_05465; acetyl-CoA/propionyl-CoA carboxylase carboxyl transferase subunit: P5P27_12415.
2) Malonyl-CoA + Acyl-carrier protein <=> Malonyl-[acyl-carrier protein]. Malonyl-CoA + Acyl-carrier protein <=> CoA + Malonyl-[acyl-carrier protein] (R01626, EC 2.3.1.39, 2.3.1.-). Catalysed by [acyl-carrier-protein] S-malonyltransferase: P5P27_12400; fatty acid synthase, bacteria type: P5P27_06160.
3) Long-chain acyl-CoA + Malonyl-[acyl-carrier protein] => Long-chain 3-oxoacyl-[acyl-carrier protein]. Long-chain acyl-CoA + Malonyl-[acyl-carrier protein] <=> Long-chain 3-oxoacyl-[acyl-carrier protein] + CoA + CO2 (R13257, EC 2.3.1.301). Catalysed by mycobacterial beta-ketoacyl-[acyl-carrier protein] synthase III: P5P27_03525, P5P27_03565.
4) From the product of step 2: Long-chain acyl-[acyl-carrier protein] + Malonyl-[acyl-carrier protein] => Long-chain 3-oxoacyl-[acyl-carrier protein]. Long-chain acyl-[acyl-carrier protein] + Malonyl-[acyl-carrier protein] <=> Long-chain 3-oxoacyl-[acyl-carrier protein] + CO2 + Acyl-carrier protein (R13258, EC 2.3.1.293). Catalysed by meromycolic acid 3-oxoacyl-[acyl-carrier protein] synthase I: P5P27_12410.
5) Long-chain 3-oxoacyl-[acyl-carrier protein] => Long-chain (3R)-3-hydroxyacyl-[acyl-carrier protein]. Long-chain (3R)-3-hydroxyacyl-[acyl-carrier protein] + NADP+ <=> Long-chain 3-oxoacyl-[acyl-carrier protein] + NADPH + H+ (R13259, EC 1.1.1.-). Catalysed by meromycolic acid 3-oxoacyl-[acyl-carrier protein] reductase: fabG1 (P5P27_09225).
6) Long-chain (3R)-3-hydroxyacyl-[acyl-carrier protein] => Long-chain trans-2-enoyl-[acyl-carrier protein]. Long-chain (3R)-3-hydroxyacyl-[acyl-carrier protein] <=> Long-chain trans-2-enoyl-[acyl-carrier protein] + H2O (R13260, EC 4.2.1.-). Catalysed by meromycolic acid (3R)-3-hydroxyacyl-[acyl-carrier protein] dehydratase HadAB: P5P27_01850.
7) Long-chain trans-2-enoyl-[acyl-carrier protein] => Long-chain acyl-[acyl-carrier protein]. Long-chain acyl-[acyl-carrier protein] + NAD+ <=> Long-chain trans-2-enoyl-[acyl-carrier protein] + NADH + H+ (R13261, EC 1.3.1.118). Catalysed by meromycolic acid enoyl-[acyl-carrier protein] reductase: inhA (P5P27_09230).
8) From the product of step 2: Very-long-chain acyl-[acyl-carrier protein] + Malonyl-[acyl-carrier protein] => Very-long-chain 3-oxoacyl-[acyl-carrier protein]. Very-long-chain acyl-[acyl-carrier protein] + Malonyl-[acyl-carrier protein] <=> Very-long-chain 3-oxoacyl-[acyl-carrier protein] + CO2 + Acyl-carrier protein (R13262, EC 2.3.1.293). Catalysed by meromycolic acid 3-oxoacyl-[acyl-carrier protein] synthase I: P5P27_12410.
9) Very-long-chain 3-oxoacyl-[acyl-carrier protein] => Very-long-chain (3R)-3-hydroxyacyl-[acyl-carrier protein]. Very-long-chain (3R)-3-hydroxyacyl-[acyl-carrier protein] + NADP+ <=> Very-long-chain 3-oxoacyl-[acyl-carrier protein] + NADPH + H+ (R13263, EC 1.1.1.-). Catalysed by meromycolic acid 3-oxoacyl-[acyl-carrier protein] reductase: fabG1.
10) Very-long-chain (3R)-3-hydroxyacyl-[acyl-carrier protein] => Very-long-chain trans-2-enoyl-[acyl-carrier protein]. Very-long-chain (3R)-3-hydroxyacyl-[acyl-carrier protein] <=> Very-long-chain trans-2-enoyl-[acyl-carrier protein] + H2O (R13264, EC 4.2.1.-). Catalysed by meromycolic acid (3R)-3-hydroxyacyl-[acyl-carrier protein] dehydratase HadAB: P5P27_01850.
11) Very-long-chain trans-2-enoyl-[acyl-carrier protein] => Very-long-chain acyl-[acyl-carrier protein]. Very-long-chain acyl-[acyl-carrier protein] + NAD+ <=> Very-long-chain trans-2-enoyl-[acyl-carrier protein] + NADH + H+ (R13265, EC 1.3.1.118). Catalysed by meromycolic acid enoyl-[acyl-carrier protein] reductase: inhA.
12) From the product of step 2: Ultra-long-chain mono-unsaturated acyl-[acyl-carrier protein] + Malonyl-[acyl-carrier protein] <=> Ultra-long-chain mono-unsaturated 3-oxo-fatty acyl-[acyl-carrier protein]. Ultra-long-chain mono-unsaturated acyl-[acyl-carrier protein] + Malonyl-[acyl-carrier protein] <=> Ultra-long-chain mono-unsaturated 3-oxo-fatty acyl-[acyl-carrier protein] + CO2 + Acyl-carrier protein (R13266, EC 2.3.1.293). Catalysed by meromycolic acid 3-oxoacyl-[acyl-carrier protein] synthase I: P5P27_12410.
13) Ultra-long-chain mono-unsaturated 3-oxo-fatty acyl-[acyl-carrier protein] <=> Ultra-long-chain mono-unsaturated (3R)-3-hydroxyacyl-[acyl-carrier protein]. Ultra-long-chain mono-unsaturated (3R)-3-hydroxyacyl-[acyl-carrier protein] + NADP+ <=> Ultra-long-chain mono-unsaturated 3-oxo-fatty acyl-[acyl-carrier protein] + NADPH + H+ (R13267, EC 1.1.1.-). Catalysed by meromycolic acid 3-oxoacyl-[acyl-carrier protein] reductase: fabG1.
14) Ultra-long-chain mono-unsaturated (3R)-3-hydroxyacyl-[acyl-carrier protein] <=> Ultra-long-chain mono-unsaturated trans-2-enoyl-[acyl-carrier protein]. Ultra-long-chain mono-unsaturated (3R)-3-hydroxyacyl-[acyl-carrier protein] <=> Ultra-long-chain mono-unsaturated trans-2-enoyl-[acyl-carrier protein] + H2O (R13268, EC 4.2.1.-). Catalysed by meromycolic acid (3R)-3-hydroxyacyl-[acyl-carrier protein] dehydratase HadAB: P5P27_01850.
15) Ultra-long-chain mono-unsaturated trans-2-enoyl-[acyl-carrier protein] <=> Ultra-long-chain mono-unsaturated acyl-[acyl-carrier protein]. Ultra-long-chain mono-unsaturated acyl-[acyl-carrier protein] + NAD+ <=> Ultra-long-chain mono-unsaturated trans-2-enoyl-[acyl-carrier protein] + NADH + H+ (R13269, EC 1.3.1.118). Catalysed by meromycolic acid enoyl-[acyl-carrier protein] reductase: inhA.

Tetrahydrofolate biosynthesis, GTP => THF (module M00126, complete in this genome):
1) GTP <=> Formamidopyrimidine nucleoside triphosphate. GTP + H2O <=> Formamidopyrimidine nucleoside triphosphate (R00428, EC 3.5.4.16). Catalysed by GTP cyclohydrolase IA: folE (P5P27_16450).
2) Formamidopyrimidine nucleoside triphosphate <=> 2,5-Diaminopyrimidine nucleoside triphosphate. Formamidopyrimidine nucleoside triphosphate + H2O <=> 2,5-Diaminopyrimidine nucleoside triphosphate + Formate (R05046, EC 3.5.4.16). Catalysed by GTP cyclohydrolase IA: folE.
3) 2,5-Diaminopyrimidine nucleoside triphosphate <=> 2,5-Diamino-6-(5'-triphosphoryl-3',4'-trihydroxy-2'-oxopentyl)-amino-4-oxopyrimidine (R05048, EC 3.5.4.16). Catalysed by GTP cyclohydrolase IA: folE.
4) 2,5-Diamino-6-(5'-triphosphoryl-3',4'-trihydroxy-2'-oxopentyl)-amino-4-oxopyrimidine <=> 7,8-Dihydroneopterin 3'-triphosphate. 7,8-Dihydroneopterin 3'-triphosphate + H2O <=> 2,5-Diamino-6-(5'-triphosphoryl-3',4'-trihydroxy-2'-oxopentyl)-amino-4-oxopyrimidine (R04639, EC 3.5.4.16). Catalysed by GTP cyclohydrolase IA: folE.
5) 7,8-Dihydroneopterin 3'-triphosphate <=> Dihydroneopterin phosphate. Reaction R04638. No gene is listed for this step.
6) Dihydroneopterin phosphate <=> 7,8-Dihydroneopterin. Reaction R04621. No gene is listed for this step.
* Alternative to steps 5-6: 7,8-Dihydroneopterin 3'-triphosphate <=> 7,8-Dihydroneopterin. 7,8-Dihydroneopterin 3'-triphosphate + 3 H2O <=> 7,8-Dihydroneopterin + 3 Orthophosphate (R04620, EC 3.1.3.1). Catalysed by alkaline phosphatase: phoA (P5P27_00955); alkaline phosphatase D: P5P27_00765.
7) 7,8-Dihydroneopterin <=> 6-(Hydroxymethyl)-7,8-dihydropterin. 7,8-Dihydroneopterin <=> Glycolaldehyde + 6-(Hydroxymethyl)-7,8-dihydropterin (R03504, EC 4.1.2.25). Catalysed by 7,8-dihydroneopterin aldolase/epimerase/oxygenase: folB (P5P27_16440).
8) 6-(Hydroxymethyl)-7,8-dihydropterin <=> 6-Hydroxymethyl-7,8-dihydropterin diphosphate. ATP + 6-(Hydroxymethyl)-7,8-dihydropterin <=> AMP + 6-Hydroxymethyl-7,8-dihydropterin diphosphate (R03503, EC 2.7.6.3). Catalysed by 2-amino-4-hydroxy-6-hydroxymethyldihydropteridine diphosphokinase: folK (P5P27_16435).
9) From the product of step 7: 6-(Hydroxymethyl)-7,8-dihydropterin <=> Dihydropteroate. 6-(Hydroxymethyl)-7,8-dihydropterin + 4-Aminobenzoate <=> Dihydropteroate + H2O (R03066, EC 2.5.1.15). Catalysed by dihydropteroate synthase: folP (P5P27_13785), folP (P5P27_16445).
10) From the product of step 8: 6-Hydroxymethyl-7,8-dihydropterin diphosphate <=> Dihydropteroate. 6-Hydroxymethyl-7,8-dihydropterin diphosphate + 4-Aminobenzoate <=> Diphosphate + Dihydropteroate (R03067, EC 2.5.1.15). Catalysed by dihydropteroate synthase: folP.
11) Dihydropteroate <=> Dihydrofolate. ATP + Dihydropteroate + L-Glutamate <=> ADP + Orthophosphate + Dihydrofolate (R02237, EC 6.3.2.12, 6.3.2.17). Catalysed by dihydrofolate synthase / folylpolyglutamate synthase: P5P27_07350.
12) Dihydrofolate <=> Tetrahydrofolate. Tetrahydrofolate + NAD+ <=> Dihydrofolate + NADH + H+ (R00936, EC 1.5.1.3). Catalysed by dihydrofolate reductase: P5P27_07915. Alternatively: Tetrahydrofolate + NADP+ <=> Dihydrofolate + NADPH + H+ (R00939, EC 1.5.1.3). Catalysed by dihydrofolate reductase: P5P27_07915.

De novo purine biosynthesis, PRPP + glutamine => IMP (module M00048, complete in this genome):
1) 5-Phospho-alpha-D-ribose 1-diphosphate + L-Glutamine <=> 5-Phosphoribosylamine. 5-Phosphoribosylamine + Diphosphate + L-Glutamate <=> L-Glutamine + 5-Phospho-alpha-D-ribose 1-diphosphate + H2O (R01072, EC 2.4.2.14). Catalysed by amidophosphoribosyltransferase: purF (P5P27_15620).
2) 5-Phosphoribosylamine <=> 5'-Phosphoribosylglycinamide. ATP + 5-Phosphoribosylamine + Glycine <=> ADP + Orthophosphate + 5'-Phosphoribosylglycinamide (R04144, EC 6.3.4.13). Catalysed by phosphoribosylamine---glycine ligase: purD (P5P27_16065).
3) 5'-Phosphoribosylglycinamide <=> 5'-Phosphoribosyl-N-formylglycinamide. 10-Formyltetrahydrofolate + 5'-Phosphoribosylglycinamide <=> Tetrahydrofolate + 5'-Phosphoribosyl-N-formylglycinamide (R04325, EC 2.1.2.2). Catalysed by phosphoribosylglycinamide formyltransferase 1: purN (P5P27_03095). Alternatively: Formate + ATP + 5'-Phosphoribosylglycinamide <=> ADP + Orthophosphate + 5'-Phosphoribosyl-N-formylglycinamide (R06974, EC 6.3.1.21). Catalysed by phosphoribosylglycinamide formyltransferase 2: purT (P5P27_16555).
4) 5'-Phosphoribosyl-N-formylglycinamide <=> 2-(Formamido)-N1-(5'-phosphoribosyl)acetamidine. ATP + 5'-Phosphoribosyl-N-formylglycinamide + L-Glutamine + H2O <=> ADP + Orthophosphate + 2-(Formamido)-N1-(5'-phosphoribosyl)acetamidine + L-Glutamate (R04463, EC 6.3.5.3). Catalysed by phosphoribosylformylglycinamidine synthase subunit PurS: purS (P5P27_16005); phosphoribosylformylglycinamidine synthase subunit PurQ / glutaminase: purQ (P5P27_16000); phosphoribosylformylglycinamidine synthase subunit PurL: purL (P5P27_15680).
5) 2-(Formamido)-N1-(5'-phosphoribosyl)acetamidine <=> Aminoimidazole ribotide. ATP + 2-(Formamido)-N1-(5'-phosphoribosyl)acetamidine <=> ADP + Orthophosphate + Aminoimidazole ribotide (R04208, EC 6.3.3.1). Catalysed by phosphoribosylformylglycinamidine cyclo-ligase: purM (P5P27_15615).
6) Aminoimidazole ribotide <=> 5-Carboxyamino-1-(5-phospho-D-ribosyl)imidazole. ATP + Aminoimidazole ribotide + HCO3- <=> ADP + Orthophosphate + 5-Carboxyamino-1-(5-phospho-D-ribosyl)imidazole (R07404, EC 6.3.4.18). Catalysed by 5-(carboxyamino)imidazole ribonucleotide synthase: P5P27_05535.
7) 5-Carboxyamino-1-(5-phospho-D-ribosyl)imidazole <=> 1-(5-Phospho-D-ribosyl)-5-amino-4-imidazolecarboxylate (R07405, EC 5.4.99.18). Catalysed by 5-(carboxyamino)imidazole ribonucleotide mutase: purE (P5P27_05560).
8) 1-(5-Phospho-D-ribosyl)-5-amino-4-imidazolecarboxylate <=> 1-(5'-Phosphoribosyl)-5-amino-4-(N-succinocarboxamide)-imidazole. ATP + 1-(5-Phospho-D-ribosyl)-5-amino-4-imidazolecarboxylate + L-Aspartate <=> ADP + Orthophosphate + 1-(5'-Phosphoribosyl)-5-amino-4-(N-succinocarboxamide)-imidazole (R04591, EC 6.3.2.6). Catalysed by phosphoribosylaminoimidazole-succinocarboxamide synthase: P5P27_16030.
9) 1-(5'-Phosphoribosyl)-5-amino-4-(N-succinocarboxamide)-imidazole <=> 1-(5'-Phosphoribosyl)-5-amino-4-imidazolecarboxamide. 1-(5'-Phosphoribosyl)-5-amino-4-(N-succinocarboxamide)-imidazole <=> Fumarate + 1-(5'-Phosphoribosyl)-5-amino-4-imidazolecarboxamide (R04559, EC 4.3.2.2). Catalysed by adenylosuccinate lyase: purB (P5P27_16035).
10) 1-(5'-Phosphoribosyl)-5-amino-4-imidazolecarboxamide <=> 1-(5'-Phosphoribosyl)-5-formamido-4-imidazolecarboxamide. 10-Formyltetrahydrofolate + 1-(5'-Phosphoribosyl)-5-amino-4-imidazolecarboxamide <=> Tetrahydrofolate + 1-(5'-Phosphoribosyl)-5-formamido-4-imidazolecarboxamide (R04560, EC 2.1.2.3). Catalysed by phosphoribosylaminoimidazolecarboxamide formyltransferase / IMP cyclohydrolase: purH (P5P27_03100).
11) 1-(5'-Phosphoribosyl)-5-formamido-4-imidazolecarboxamide <=> IMP. IMP + H2O <=> 1-(5'-Phosphoribosyl)-5-formamido-4-imidazolecarboxamide (R01127, EC 3.5.4.10). Catalysed by phosphoribosylaminoimidazolecarboxamide formyltransferase / IMP cyclohydrolase: purH.

Pentose phosphate pathway (Pentose phosphate cycle) (module M00004, complete in this genome):
1) beta-D-Glucose 6-phosphate <=> D-Glucono-1,5-lactone 6-phosphate. beta-D-Glucose 6-phosphate + NADP+ <=> D-Glucono-1,5-lactone 6-phosphate + NADPH + H+ (R02736, EC 1.1.1.363, 1.1.1.49). Catalysed by glucose-6-phosphate 1-dehydrogenase: zwf (P5P27_09030). Alternatively: beta-D-Glucose 6-phosphate + NAD+ <=> D-Glucono-1,5-lactone 6-phosphate + NADH + H+ (R10907, EC 1.1.1.363). Catalysed by glucose-6-phosphate 1-dehydrogenase: zwf.
2) D-Glucono-1,5-lactone 6-phosphate <=> 6-Phospho-D-gluconate. D-Glucono-1,5-lactone 6-phosphate + H2O <=> 6-Phospho-D-gluconate (R02035, EC 3.1.1.31). Catalysed by 6-phosphogluconolactonase: pgl (P5P27_09020).
3) 6-Phospho-D-gluconate <=> D-Ribulose 5-phosphate. 6-Phospho-D-gluconate + NADP+ <=> D-Ribulose 5-phosphate + CO2 + NADPH + H+ (R01528, EC 1.1.1.44). Catalysed by 6-phosphogluconate dehydrogenase: gndA (P5P27_18925), gnd (P5P27_19170). Alternatively: 6-Phospho-D-gluconate + NAD+ <=> D-Ribulose 5-phosphate + CO2 + NADH + H+ (R10221, EC 1.1.1.343). Catalysed by 6-phosphogluconate dehydrogenase: gndA, gnd.
4) D-Ribulose 5-phosphate <=> D-Xylulose 5-phosphate (R01529, EC 5.1.3.1). Catalysed by ribulose-phosphate 3-epimerase: rpe (P5P27_08920).
5) From the product of step 3: D-Ribulose 5-phosphate <=> D-Ribose 5-phosphate. D-Ribose 5-phosphate <=> D-Ribulose 5-phosphate (R01056, EC 5.3.1.6). Catalysed by ribose 5-phosphate isomerase B: P5P27_07260.
6) D-Ribose 5-phosphate + D-Xylulose 5-phosphate <=> Sedoheptulose 7-phosphate + D-Glyceraldehyde 3-phosphate. Sedoheptulose 7-phosphate + D-Glyceraldehyde 3-phosphate <=> D-Ribose 5-phosphate + D-Xylulose 5-phosphate (R01641, EC 2.2.1.1). Catalysed by transketolase: tkt (P5P27_09040).
7) Sedoheptulose 7-phosphate + D-Glyceraldehyde 3-phosphate <=> D-Erythrose 4-phosphate + D-Fructose 6-phosphate (R08575, EC 2.2.1.2). Catalysed by transaldolase: tal (P5P27_09035).
